Fatty acid elongation in Mycolicibacterium flavescens
Subsystem of 1776.13 (emmamglass/ProbioticsAndWomensHealth), a genome-scale metabolic model of Mycolicibacterium flavescens. It holds 20 reactions and 81 genes.
The model file names no subsystems; reactions are grouped by the subsystem or pathway that their identifiers have in BiGG, VMH, KEGG or MetaCyc, so a group may be only a fragment of its pathway.
Gene identifiers with a prefix, such as mgro:FZ046_26265, appear to be sequence matches in KEGG and can belong to other species.

- 3-Oxododecanoyl-CoA + CoA <=> Acetyl-CoA + Decanoyl-CoA in the cytosol. 3-ketoacyl-CoA thiolase (EC 2.3.1.16), encoded by mthn:4412656_03199 or mgro:FZ046_26265 or mphl:MPHLCCUG_01900 or mphl:MPHLCCUG_04188 or mrh:MycrhN_3966 or rav:AAT18_09990 or mphl:MPHLCCUG_02986.
- Acetyl-CoA + Butyryl-CoA <=> 3-Oxohexanoyl-CoA + CoA in the cytosol. Acetyl-Coa C-Acyltransferase, Putative / 3-Ketoacyl-Coa Thiolase, Putative (EC 2.3.1.16, 2.3.1.9), encoded by mthn:4412656_03199 or mphl:MPHLCCUG_01888 or mphl:MPHLCCUG_00937 or reh:H16_B0406 or mgro:FZ046_26265 or mphl:MPHLCCUG_02391 or msm:MSMEG_5273 or mphl:MPHLCCUG_01900 or mdu:MDUV_31500 or mphl:MPHLCCUG_04188 or mrh:MycrhN_3966 or mrh:MycrhN_2616 or mgi:Mflv_1347 or mmc:Mmcs_3864 or mphl:MPHLCCUG_01917 or rav:AAT18_09990 or reh:H16_A2148 or mav:MAV_2584 or mmc:Mmcs_4636 or mthn:4412656_03246 or sjp:SJA_C1-02090 or diz:CT688_04790 or nno:NONO_c37230 or barc:AOA65_0022 or mav:MAV_1842 or msa:Mycsm_00198 or mthn:4412656_03009 or fre:Franean1_3389 or pspw:BJG93_33695 or bpc:BPTD_2517 or mfj:MFLOJ_40910 or mphl:MPHLCCUG_00516 or bper:BN118_1973 or bhz:ACR54_02418 or aab:A4R43_07105 or mphl:MPHLCCUG_02986 or mit:OCO_13530.
- NADH + H+ + 3-Oxohexanoyl-CoA <=> NAD + (S)-Hydroxyhexanoyl-CoA in the cytosol. 3-Hydroxyacyl-Coa Dehydrogenase (C6:0) (EC 1.1.1.211, 1.1.1.35), encoded by mdu:MDUV_51180 or cbw:RR42_s3042.
- (S)-Hydroxyhexanoyl-CoA <=> (2E)-Hexenoyl-CoA + H2O in the cytosol. Enoyl-Coa Hydratase (C6:0) (EC 4.2.1.-, 4.2.1.17, 4.2.1.74), encoded by mhas:MHAS_03101 or mphl:MPHLCCUG_01865 or mrh:MycrhN_1189 or mphl:MPHLCCUG_01989 or mphl:MPHLCCUG_00948 or mdu:MDUV_31490 or msp:Mspyr1_46770 or dex:HWD60_13890 or aja:AJAP_28295 or mva:Mvan_4253 or mdu:MDUV_30950 or sdf:ACG33_12435 or mphl:MPHLCCUG_04137 or mdu:MDUV_51180 or mhas:MHAS_02950 or mphl:MPHLCCUG_04271 or mcb:Mycch_4550 or mhas:MHAS_00736 or mphl:MPHLCCUG_03191 or mhas:MHAS_00199 or mmal:CKJ54_17920 or mdu:MDUV_31580 or mthn:4412656_03245 or msa:Mycsm_05402 or mfj:MFLOJ_43190 or mav:MAV_2551 or msa:Mycsm_01531 or mphl:MPHLCCUG_04270 or mrh:MycrhN_0739 or mphl:MPHLCCUG_04881 or mphl:MPHLCCUG_02875 or mvq:MYVA_4022 or mye:AB431_01850 or mphl:MPHLCCUG_03658 or msa:Mycsm_00898 or mphl:MPHLCCUG_01899 or mdx:BTO20_31090 or mphl:MPHLCCUG_00240 or mrh:MycrhN_0471 or mcht:MCHIJ_42380 or mir:OCQ_28620 or mphl:MPHLCCUG_03577.
- 3-Oxopalmitoyl-CoA + CoA <=> Acetyl-CoA + Myristoyl-CoA in the cytosol. 3-ketoacyl-CoA thiolase (EC 2.3.1.155, 2.3.1.16), encoded by mthn:4412656_03199 or mgro:FZ046_26265 or mphl:MPHLCCUG_01900 or mphl:MPHLCCUG_04188 or mrh:MycrhN_3966 or rav:AAT18_09990 or mphl:MPHLCCUG_02986.
- Acetyl-CoA + Hexanoyl-CoA <=> 3-Oxooctanoyl-CoA + CoA in the cytosol. Acetyl-Coa C-Acyltransferase, Putative / 3-Ketoacyl-Coa Thiolase, Putative (EC 2.3.1.16), encoded by mthn:4412656_03199 or mgro:FZ046_26265 or mphl:MPHLCCUG_01900 or mphl:MPHLCCUG_04188 or mrh:MycrhN_3966 or rav:AAT18_09990 or mphl:MPHLCCUG_02986.
- NADH + H+ + 3-Oxooctanoyl-CoA <=> NAD + (S)-Hydroxyoctanoyl-CoA in the cytosol. 3-Hydroxyacyl-Coa Dehydrogenase (C8:0) (EC 1.1.1.211, 1.1.1.35), encoded by mdu:MDUV_51180 or cbw:RR42_s3042.
- (S)-Hydroxyoctanoyl-CoA <=> H2O + (2E)-Octenoyl-CoA in the cytosol. Enoyl-Coa Hydratase (C8:0) (EC 4.2.1.17, 4.2.1.74), encoded by mhas:MHAS_03101 or mphl:MPHLCCUG_01865 or mrh:MycrhN_1189 or mphl:MPHLCCUG_01989 or mphl:MPHLCCUG_00948 or mdu:MDUV_31490 or msp:Mspyr1_46770 or dex:HWD60_13890 or aja:AJAP_28295 or mva:Mvan_4253 or mdu:MDUV_30950 or sdf:ACG33_12435 or mphl:MPHLCCUG_04137 or mdu:MDUV_51180 or mhas:MHAS_02950 or mphl:MPHLCCUG_04271 or mcb:Mycch_4550 or mhas:MHAS_00736 or mphl:MPHLCCUG_03191 or mhas:MHAS_00199 or mmal:CKJ54_17920 or mdu:MDUV_31580 or mthn:4412656_03245 or msa:Mycsm_05402 or mfj:MFLOJ_43190 or mav:MAV_2551 or msa:Mycsm_01531 or mphl:MPHLCCUG_04270 or mrh:MycrhN_0739 or mphl:MPHLCCUG_04881 or mphl:MPHLCCUG_02875 or mvq:MYVA_4022 or mye:AB431_01850 or mphl:MPHLCCUG_03658 or msa:Mycsm_00898 or mphl:MPHLCCUG_01899 or mdx:BTO20_31090 or mphl:MPHLCCUG_00240 or mrh:MycrhN_0471 or mcht:MCHIJ_42380 or mir:OCQ_28620 or mphl:MPHLCCUG_03577.
- 3-Oxotetradecanoyl-CoA + CoA <=> Acetyl-CoA + Lauroyl-CoA in the cytosol. 3-ketoacyl-CoA thiolase (EC 2.3.1.16), encoded by mthn:4412656_03199 or mgro:FZ046_26265 or mphl:MPHLCCUG_01900 or mphl:MPHLCCUG_04188 or mrh:MycrhN_3966 or rav:AAT18_09990 or mphl:MPHLCCUG_02986.
- 3-Oxodecanoyl-CoA + CoA <=> Acetyl-CoA + Octanoyl-CoA in the cytosol. 3-ketoacyl-CoA thiolase (EC 2.3.1.16), encoded by mthn:4412656_03199 or mgro:FZ046_26265 or mphl:MPHLCCUG_01900 or mphl:MPHLCCUG_04188 or mrh:MycrhN_3966 or rav:AAT18_09990 or mphl:MPHLCCUG_02986.
- (S)-3-Hydroxyacyl-CoA <=> trans-2-Enoyl-CoA + H2O in the cytosol. (3S)-3-Hydroxyacyl-CoA hydro-lyase (EC 4.2.1.-, 4.2.1.134, 4.2.1.17), encoded by dex:HWD60_13890.
- NADH + H+ + 3-Oxododecanoyl-CoA <=> NAD + (S)-3-Hydroxydodecanoyl-CoA in the cytosol. 3-Hydroxyacyl-Coa Dehydrogenase (C12:0) (EC 1.1.1.211, 1.1.1.35), encoded by mdu:MDUV_51180 or cbw:RR42_s3042.
- (S)-3-Hydroxydodecanoyl-CoA <=> (2E)-Dodecenoyl-CoA + H2O in the cytosol. Enoyl-Coa Hydratase (C12:0) (EC 4.2.1.17, 4.2.1.74), encoded by mhas:MHAS_03101 or mphl:MPHLCCUG_01865 or mrh:MycrhN_1189 or mphl:MPHLCCUG_01989 or mphl:MPHLCCUG_00948 or mdu:MDUV_31490 or msp:Mspyr1_46770 or dex:HWD60_13890 or aja:AJAP_28295 or mva:Mvan_4253 or mdu:MDUV_30950 or sdf:ACG33_12435 or mphl:MPHLCCUG_04137 or mdu:MDUV_51180 or mhas:MHAS_02950 or mphl:MPHLCCUG_04271 or mcb:Mycch_4550 or mhas:MHAS_00736 or mphl:MPHLCCUG_03191 or mhas:MHAS_00199 or mmal:CKJ54_17920 or mdu:MDUV_31580 or mthn:4412656_03245 or msa:Mycsm_05402 or mfj:MFLOJ_43190 or mav:MAV_2551 or msa:Mycsm_01531 or mphl:MPHLCCUG_04270 or mrh:MycrhN_0739 or mphl:MPHLCCUG_04881 or mphl:MPHLCCUG_02875 or mvq:MYVA_4022 or mye:AB431_01850 or mphl:MPHLCCUG_03658 or msa:Mycsm_00898 or mphl:MPHLCCUG_01899 or mdx:BTO20_31090 or mphl:MPHLCCUG_00240 or mrh:MycrhN_0471 or mcht:MCHIJ_42380 or mir:OCQ_28620 or mphl:MPHLCCUG_03577.
- NADH + H+ + 3-Oxotetradecanoyl-CoA <=> NAD + (S)-3-Hydroxytetradecanoyl-CoA in the cytosol. 3-Hydroxyacyl-Coa Dehydrogenase (C14:0) (EC 1.1.1.211, 1.1.1.35), encoded by mdu:MDUV_51180 or cbw:RR42_s3042.
- (S)-3-Hydroxytetradecanoyl-CoA <=> (2E)-Tetradecenoyl-CoA + H2O in the cytosol. Enoyl-Coa Hydratase (C14:0) (EC 4.2.1.17, 4.2.1.74), encoded by mhas:MHAS_03101 or mphl:MPHLCCUG_01865 or mrh:MycrhN_1189 or mphl:MPHLCCUG_01989 or mphl:MPHLCCUG_00948 or mdu:MDUV_31490 or msp:Mspyr1_46770 or dex:HWD60_13890 or aja:AJAP_28295 or mva:Mvan_4253 or mdu:MDUV_30950 or sdf:ACG33_12435 or mphl:MPHLCCUG_04137 or mdu:MDUV_51180 or mhas:MHAS_02950 or mphl:MPHLCCUG_04271 or mcb:Mycch_4550 or mhas:MHAS_00736 or mphl:MPHLCCUG_03191 or mhas:MHAS_00199 or mmal:CKJ54_17920 or mdu:MDUV_31580 or mthn:4412656_03245 or msa:Mycsm_05402 or mfj:MFLOJ_43190 or mav:MAV_2551 or msa:Mycsm_01531 or mphl:MPHLCCUG_04270 or mrh:MycrhN_0739 or mphl:MPHLCCUG_04881 or mphl:MPHLCCUG_02875 or mvq:MYVA_4022 or mye:AB431_01850 or mphl:MPHLCCUG_03658 or msa:Mycsm_00898 or mphl:MPHLCCUG_01899 or mdx:BTO20_31090 or mphl:MPHLCCUG_00240 or mrh:MycrhN_0471 or mcht:MCHIJ_42380 or mir:OCQ_28620 or mphl:MPHLCCUG_03577.
- NADH + H+ + 3-Oxopalmitoyl-CoA <=> NAD + (S)-3-Hydroxyhexadecanoyl-CoA in the cytosol. 3-Hydroxyacyl-Coa Dehydrogenase (C16:0) (EC 1.1.1.211, 1.1.1.35), encoded by mdu:MDUV_51180 or cbw:RR42_s3042.
- (S)-3-Hydroxyhexadecanoyl-CoA <=> (2E)-Hexadecenoyl-CoA + H2O in the cytosol. Enoyl-Coa Hydratase (C16:0) (EC 4.2.1.17, 4.2.1.74), encoded by mhas:MHAS_03101 or mphl:MPHLCCUG_01865 or mrh:MycrhN_1189 or mphl:MPHLCCUG_01989 or mphl:MPHLCCUG_00948 or mdu:MDUV_31490 or msp:Mspyr1_46770 or dex:HWD60_13890 or aja:AJAP_28295 or mva:Mvan_4253 or mdu:MDUV_30950 or sdf:ACG33_12435 or mphl:MPHLCCUG_04137 or mdu:MDUV_51180 or mhas:MHAS_02950 or mphl:MPHLCCUG_04271 or mcb:Mycch_4550 or mhas:MHAS_00736 or mphl:MPHLCCUG_03191 or mhas:MHAS_00199 or mmal:CKJ54_17920 or mdu:MDUV_31580 or mthn:4412656_03245 or msa:Mycsm_05402 or mfj:MFLOJ_43190 or mav:MAV_2551 or msa:Mycsm_01531 or mphl:MPHLCCUG_04270 or mrh:MycrhN_0739 or mphl:MPHLCCUG_04881 or mphl:MPHLCCUG_02875 or mvq:MYVA_4022 or mye:AB431_01850 or mphl:MPHLCCUG_03658 or msa:Mycsm_00898 or mphl:MPHLCCUG_01899 or mdx:BTO20_31090 or mphl:MPHLCCUG_00240 or mrh:MycrhN_0471 or mcht:MCHIJ_42380 or mir:OCQ_28620 or mphl:MPHLCCUG_03577.
- H2O + Palmitoyl-CoA => CoA + H+ + Palmitate in the cytosol. Palmitoyl-Coa Deacylase (EC 3.1.2.2, 3.1.2.22), encoded by ccro:CMC5_037330.
- NADH + H+ + 3-Oxodecanoyl-CoA <=> NAD + (S)-Hydroxydecanoyl-CoA in the cytosol. 3-Hydroxyacyl-Coa Dehydrogenase (C10:0) (EC 1.1.1.211, 1.1.1.35), encoded by cbw:RR42_s3042.
- (S)-Hydroxydecanoyl-CoA <=> (2E)-Decenoyl-CoA + H2O in the cytosol. Enoyl-Coa Hydratase (C10:0) (EC 4.2.1.17, 4.2.1.74), encoded by mhas:MHAS_03101 or mphl:MPHLCCUG_01865 or mrh:MycrhN_1189 or mphl:MPHLCCUG_01989 or mphl:MPHLCCUG_00948 or mdu:MDUV_31490 or msp:Mspyr1_46770 or dex:HWD60_13890 or aja:AJAP_28295 or mva:Mvan_4253 or mdu:MDUV_30950 or sdf:ACG33_12435 or mphl:MPHLCCUG_04137 or mdu:MDUV_51180 or mhas:MHAS_02950 or mphl:MPHLCCUG_04271 or mcb:Mycch_4550 or mhas:MHAS_00736 or mphl:MPHLCCUG_03191 or mhas:MHAS_00199 or mmal:CKJ54_17920 or mdu:MDUV_31580 or mthn:4412656_03245 or msa:Mycsm_05402 or mfj:MFLOJ_43190 or mav:MAV_2551 or msa:Mycsm_01531 or mphl:MPHLCCUG_04270 or mrh:MycrhN_0739 or mphl:MPHLCCUG_04881 or mphl:MPHLCCUG_02875 or mvq:MYVA_4022 or mye:AB431_01850 or mphl:MPHLCCUG_03658 or msa:Mycsm_00898 or mphl:MPHLCCUG_01899 or mdx:BTO20_31090 or mphl:MPHLCCUG_00240 or mrh:MycrhN_0471 or mcht:MCHIJ_42380 or mir:OCQ_28620 or mphl:MPHLCCUG_03577.

Genes: mhas:MHAS_03101, mphl:MPHLCCUG_01865, mrh:MycrhN_1189, mphl:MPHLCCUG_01989, mphl:MPHLCCUG_00948, mdu:MDUV_31490, msp:Mspyr1_46770, dex:HWD60_13890, aja:AJAP_28295, mva:Mvan_4253, mdu:MDUV_30950, sdf:ACG33_12435, mphl:MPHLCCUG_04137, mdu:MDUV_51180, mhas:MHAS_02950, mphl:MPHLCCUG_04271, mcb:Mycch_4550, mhas:MHAS_00736, mphl:MPHLCCUG_03191, mhas:MHAS_00199, mmal:CKJ54_17920, mdu:MDUV_31580, mthn:4412656_03245, msa:Mycsm_05402, mfj:MFLOJ_43190, mav:MAV_2551, msa:Mycsm_01531, mphl:MPHLCCUG_04270, mrh:MycrhN_0739, mphl:MPHLCCUG_04881, mphl:MPHLCCUG_02875, mvq:MYVA_4022, mye:AB431_01850, mphl:MPHLCCUG_03658, msa:Mycsm_00898, mphl:MPHLCCUG_01899, mdx:BTO20_31090, mphl:MPHLCCUG_00240, mrh:MycrhN_0471, mcht:MCHIJ_42380, mir:OCQ_28620, mphl:MPHLCCUG_03577, mthn:4412656_03199, mgro:FZ046_26265, mphl:MPHLCCUG_01900, mphl:MPHLCCUG_04188, mrh:MycrhN_3966, rav:AAT18_09990, mphl:MPHLCCUG_02986, mphl:MPHLCCUG_01888, mphl:MPHLCCUG_00937, reh:H16_B0406, mphl:MPHLCCUG_02391, msm:MSMEG_5273, mdu:MDUV_31500, mrh:MycrhN_2616, mgi:Mflv_1347, mmc:Mmcs_3864, mphl:MPHLCCUG_01917, reh:H16_A2148, mav:MAV_2584, mmc:Mmcs_4636, mthn:4412656_03246, sjp:SJA_C1-02090, diz:CT688_04790, nno:NONO_c37230, barc:AOA65_0022, mav:MAV_1842, msa:Mycsm_00198, mthn:4412656_03009, fre:Franean1_3389, pspw:BJG93_33695, bpc:BPTD_2517, mfj:MFLOJ_40910, mphl:MPHLCCUG_00516, bper:BN118_1973, bhz:ACR54_02418, aab:A4R43_07105, mit:OCO_13530, cbw:RR42_s3042, ccro:CMC5_037330